Metabolic pathways - Varroa jacobsoni (part 5 of 9)
KEGG pathway vja01100
Organism: Varroa jacobsoni (Eukaryotes > Animals > other Arthropods > Chelicerates)
The steps and any description are KEGG's general ones. This genome's genes are matched to them by orthology.

[Further reactions]
  (25R)-3alpha,7alpha-Dihydroxy-5beta-cholestanoyl-CoA <=> (25S)-3alpha,7alpha-Dihydroxy-5beta-cholestanoyl-CoA (R08739, EC 5.1.99.4). Catalysed by alpha-methylacyl-CoA racemase: Amacr.
  3alpha,7alpha-Dihydroxy-5beta-24-oxocholestanoyl-CoA <=> Chenodeoxycholoyl-CoA. Propanoyl-CoA + Chenodeoxycholoyl-CoA <=> CoA + 3alpha,7alpha-Dihydroxy-5beta-24-oxocholestanoyl-CoA (R04811, EC 2.3.1.176). Catalysed by sterol carrier protein 2: 111269448.
  Propanoyl-CoA <=> (S)-Methylmalonyl-CoA. ATP + Propanoyl-CoA + HCO3- <=> ADP + Orthophosphate + (S)-Methylmalonyl-CoA (R01859, EC 6.4.1.3). Catalysed by propionyl-CoA carboxylase alpha subunit: 111261815; propionyl-CoA carboxylase beta subunit: 111269491.
  (3S)-Citramalyl-CoA <=> Acetyl-CoA + Pyruvate (R00237, EC 4.1.3.25). Catalysed by (S)-citramalyl-CoA lyase: 111264387.
  4,4-Dimethyl-5alpha-cholesta-8,14,24-trien-3beta-ol <=> 14-Demethyllanosterol. 14-Demethyllanosterol + NADP+ <=> 4,4-Dimethyl-5alpha-cholesta-8,14,24-trien-3beta-ol + NADPH + H+ (R05639, EC 1.3.1.70). Catalysed by Delta14-sterol reductase (lamin-B receptor): 111264972.
  OPC8-CoA <=> trans-2-Enoyl-OPC8-CoA. OPC8-CoA + FAD <=> trans-2-Enoyl-OPC8-CoA + FADH2 (R07888, EC 1.3.3.6). Catalysed by acyl-CoA oxidase: 111263063, ACOX1.
  OPC6-CoA <=> trans-2-Enoyl-OPC6-CoA. OPC6-CoA + FAD <=> trans-2-Enoyl-OPC6-CoA + FADH2 (R07892, EC 1.3.3.6). Catalysed by acyl-CoA oxidase: 111263063, ACOX1.
  OPC4-CoA <=> trans-2-Enoyl-OPC4-CoA. OPC4-CoA + FAD <=> trans-2-Enoyl-OPC4-CoA + FADH2 (R07896, EC 1.3.3.6). Catalysed by acyl-CoA oxidase: 111263063, ACOX1.
  4-Coumarate <=> p-Coumaroyl-CoA. ATP + 4-Coumarate + CoA <=> AMP + Diphosphate + p-Coumaroyl-CoA (R01616, EC 6.2.1.12). Catalysed by 4-coumarate--CoA ligase: 111267097.
  Pyruvate <=> Oxaloacetate. ATP + Pyruvate + HCO3- <=> ADP + Orthophosphate + Oxaloacetate (R00344, EC 6.4.1.1). Catalysed by pyruvate carboxylase: 111264838.
  Citrate <=> Acetyl-CoA. ATP + Citrate + CoA <=> ADP + Orthophosphate + Acetyl-CoA + Oxaloacetate (R00352, EC 2.3.3.8). Catalysed by ATP citrate (pro-S)-lyase: ATPCL (111273700).
  2-Oxoglutarate <=> L-Glutamate. L-Glutamate + NADP+ + H2O <=> 2-Oxoglutarate + Ammonia + NADPH + H+ (R00248, EC 1.4.1.3). Catalysed by glutamate dehydrogenase (NAD(P)+): Gdh (111271996).
  D-Erythrose 4-phosphate + Glycerone phosphate <=> Sedoheptulose 1,7-bisphosphate. Sedoheptulose 1,7-bisphosphate <=> Glycerone phosphate + D-Erythrose 4-phosphate (R01829, EC 4.1.2.13). Catalysed by fructose-bisphosphate aldolase, class I: Ald1.
  7,8-Dihydroneopterin 3'-triphosphate <=> 7,8-Dihydroneopterin. 7,8-Dihydroneopterin 3'-triphosphate + 3 H2O <=> 7,8-Dihydroneopterin + 3 Orthophosphate (R04620, EC 3.1.3.1). Catalysed by alkaline phosphatase: 111258644, 111259133.
  Dihydropteroate <=> Dihydrofolate. ATP + Dihydropteroate + L-Glutamate <=> ADP + Orthophosphate + Dihydrofolate (R02237, EC 6.3.2.17). Catalysed by folylpolyglutamate synthase: 111260143.
  3-Methyl-2-oxobutanoic acid <=> L-Valine. L-Valine + 2-Oxoglutarate <=> 3-Methyl-2-oxobutanoic acid + L-Glutamate (R01214, EC 2.6.1.42). Catalysed by branched-chain amino acid aminotransferase: 111263902, 111270437.
  (S)-3-Methyl-2-oxopentanoic acid <=> L-Isoleucine. L-Isoleucine + 2-Oxoglutarate <=> (S)-3-Methyl-2-oxopentanoic acid + L-Glutamate (R02199, EC 2.6.1.42). Catalysed by branched-chain amino acid aminotransferase: 111263902, 111270437.
  D-Glycerate <=> 2-Phospho-D-glycerate. D-Glycerate + ATP <=> 2-Phospho-D-glycerate + ADP (R08572, EC 2.7.1.165). Catalysed by glycerate 2-kinase: 111263009.
  Malonyl-[acp] methyl ester <=> 3-Ketoglutaryl-[acp] methyl ester. Malonyl-[acp] methyl ester + Malonyl-[acyl-carrier protein] <=> 3-Ketoglutaryl-[acp] methyl ester + CO2 + Acyl-carrier protein (R10115, EC 2.3.1.179). Catalysed by 3-oxoacyl-[acyl-carrier-protein] synthase II: 111260409, 111273359.
  Glutaryl-[acp] methyl ester <=> 3-Ketopimeloyl-[acp] methyl ester. Glutaryl-[acp] methyl ester + Malonyl-[acyl-carrier protein] <=> 3-Ketopimeloyl-[acp] methyl ester + CO2 + Acyl-carrier protein (R10119, EC 2.3.1.179). Catalysed by 3-oxoacyl-[acyl-carrier-protein] synthase II: 111260409, 111273359.
  Uridine <=> alpha-D-Ribose 1-phosphate. Uridine + Orthophosphate <=> Uracil + alpha-D-Ribose 1-phosphate (R01876, EC 2.4.2.3). Catalysed by uridine phosphorylase: 111259912, 111271436.
  Riboflavin <=> FMN. ATP + Riboflavin <=> ADP + FMN (R00549, EC 2.7.1.26). Catalysed by riboflavin kinase: Rfk (111259795).
  FMN <=> FAD. ATP + FMN <=> Diphosphate + FAD (R00161, EC 2.7.7.2). Catalysed by FAD synthetase: 111264222.
  5-Methoxy-2-methyl-3-(all-trans-polyprenyl)benzene-1,4-diol <=> 3-Demethylubiquinol. 5-Methoxy-2-methyl-3-(all-trans-polyprenyl)benzene-1,4-diol + Reduced acceptor + Oxygen <=> 3-Demethylubiquinol + Acceptor + H2O (R12067, EC 1.14.99.60). Catalysed by 3-demethoxyubiquinol 3-hydroxylase: Coq7.
  meso-2,6-Diaminoheptanedioate <=> L-Lysine. meso-2,6-Diaminoheptanedioate <=> L-Lysine + CO2 (R00451, EC 4.1.1.20). Catalysed by diaminopimelate decarboxylase: 111273567.
  L-Cystathionine <=> L-Homocysteine. L-Cystathionine + H2O <=> L-Homocysteine + Ammonia + Pyruvate (R01286, EC 4.4.1.13). Catalysed by kynurenine---oxoglutarate transaminase / cysteine-S-conjugate beta-lyase / glutamine---phenylpyruvate transaminase: Kyat (111258857).
  (GlcA)2 (GlcNAc)1 (S)1 <=> (GlcA)1 (GlcNAc)1 (S)1. G13040 + H2O <=> G09660 + D-Glucuronate (R07818, EC 3.2.1.31). Catalysed by beta-glucuronidase: 111273165.
  5-Carboxy-2-pentenoyl-CoA <=> (3S)-3-Hydroxyadipyl-CoA. 5-Carboxy-2-pentenoyl-CoA + H2O <=> (3S)-3-Hydroxyadipyl-CoA (R06942, EC 4.2.1.17). Catalysed by enoyl-CoA hydratase: 111267818; enoyl-CoA hydratase / long-chain 3-hydroxyacyl-CoA dehydrogenase: Mtpalpha.
  (3S)-3-Hydroxyadipyl-CoA <=> 3-Oxoadipyl-CoA. (3S)-3-Hydroxyadipyl-CoA + NAD+ <=> 3-Oxoadipyl-CoA + NADH + H+ (R06941, EC 1.1.1.35). Catalysed by 3-hydroxyacyl-CoA dehydrogenase: 111271387.
  D-Fructose 6-phosphate <=> D-Mannose 6-phosphate. D-Mannose 6-phosphate <=> D-Fructose 6-phosphate (R00772, EC 5.3.1.8). Catalysed by mannose-6-phosphate isomerase: Mpi (111260673).
  Oxaloacetate <=> L-Aspartate. L-Aspartate + 2-Oxoglutarate <=> Oxaloacetate + L-Glutamate (R00355, EC 2.6.1.1). Catalysed by aspartate aminotransferase, cytoplasmic: Got1; aspartate aminotransferase, mitochondrial: Got2.
  Pyruvate <=> L-Alanine. L-Alanine + 2-Oxoglutarate <=> Pyruvate + L-Glutamate (R00258, EC 2.6.1.2). Catalysed by alanine transaminase: 111263172.
  Acetate <=> Acetyl-CoA. ATP + Acetate + CoA <=> AMP + Diphosphate + Acetyl-CoA (R00235, EC 6.2.1.1). Catalysed by acetyl-CoA synthetase: AcCoAS (111263371).
  L-Gulonate <=> L-Gulono-1,4-lactone. L-Gulono-1,4-lactone + H2O <=> L-Gulonate (R02933, EC 3.1.1.17). Catalysed by gluconolactonase: 111261649, 111265319, 111270084.
  2-Oxo-3-hydroxy-4-phosphobutanoate <=> O-Phospho-4-hydroxy-L-threonine. O-Phospho-4-hydroxy-L-threonine + 2-Oxoglutarate <=> 2-Oxo-3-hydroxy-4-phosphobutanoate + L-Glutamate (R05085, EC 2.6.1.52). Catalysed by phosphoserine aminotransferase: 111269233.
  Pyridoxine phosphate <=> Pyridoxal phosphate. Pyridoxine phosphate + Oxygen <=> Hydrogen peroxide + Pyridoxal phosphate (R00278, EC 1.4.3.5). Catalysed by pyridoxamine 5'-phosphate oxidase: 111265699.
  D-Glyceraldehyde 3-phosphate <=> 3-Phospho-D-glycerate. D-Glyceraldehyde 3-phosphate + NADP+ + H2O <=> 3-Phospho-D-glycerate + NADPH + H+ (R01058, EC 1.2.1.9). Catalysed by glyceraldehyde-3-phosphate dehydrogenase (NADP+): 111270821.
  Thiamin monophosphate <=> Thiamine. Thiamin monophosphate + H2O <=> Thiamine + Orthophosphate (R02135, EC 3.1.3.1, 3.1.3.2). Catalysed by alkaline phosphatase: 111258644, 111259133; low molecular weight phosphotyrosine protein phosphatase: 111263937.
  Thiamine <=> Thiamin diphosphate. ATP + Thiamine <=> AMP + Thiamin diphosphate (R00619, EC 2.7.6.2). Catalysed by thiamine pyrophosphokinase: 111261465.
  L-Tryptophan <=> Tryptamine. L-Tryptophan <=> Tryptamine + CO2 (R00685, EC 4.1.1.105, 4.1.1.28). Catalysed by aromatic-L-amino-acid/L-tryptophan decarboxylase: 111259697.
  Androstan-3alpha,17beta-diol <=> Dihydrotestosterone. Androstan-3alpha,17beta-diol + NAD+ <=> Dihydrotestosterone + NADH + H+ (R04330, EC 1.1.1.-). Catalysed by 11-cis-retinol dehydrogenase / 3alpha-hydroxysteroid dehydrogenase: 111264885.
  2-trans,6-trans-Farnesal <=> Farnesoic acid. 2-trans,6-trans-Farnesal + NAD+ + H2O <=> Farnesoic acid + NADH + H+ (R08146, EC 1.2.1.3). Catalysed by aldehyde dehydrogenase (NAD+): 111261316, Aldh, 111272954.
  Farnesoic acid <=> Methyl farnesoate. Farnesoic acid + S-Adenosyl-L-methionine <=> Methyl farnesoate + S-Adenosyl-L-homocysteine (R08147, EC 2.1.1.325). Catalysed by juvenile hormone-III synthase: 111266430, jhamt (111270802).
  Juvenile hormone III acid <=> Juvenile hormone III. Juvenile hormone III acid + S-Adenosyl-L-methionine <=> Juvenile hormone III + S-Adenosyl-L-homocysteine (R08151, EC 2.1.1.325). Catalysed by juvenile hormone-III synthase: 111266430, jhamt.
  [Protein]-L-serine + UDP-N-acetyl-D-galactosamine <=> Tn antigen. UDP-N-acetyl-D-galactosamine + [Protein]-L-serine <=> UDP + Tn antigen (R05907, EC 2.4.1.41). Catalysed by polypeptide N-acetylgalactosaminyltransferase: Pgant7 (111260231), 111265309, 111265708, 111266705, 111268268, Pgant5 (111270575), 111273581, 111273699.
  Tn antigen <=> Thomsen-Friedenreich antigen. UDP-D-galactose + Tn antigen <=> UDP + Thomsen-Friedenreich antigen (R05908, EC 2.4.1.122). Catalysed by glycoprotein-N-acetylgalactosamine 3-beta-galactosyltransferase: 111263638, 111264272, 111268712.
  S-Adenosyl-L-homocysteine <=> S-Ribosyl-L-homocysteine. S-Adenosyl-L-homocysteine + H2O <=> S-Ribosyl-L-homocysteine + Adenine (R00194, EC 3.2.2.9). Catalysed by adenosylhomocysteine nucleosidase: 111273255.
  L-Cystathionine <=> L-Cysteine. L-Cystathionine + H2O <=> L-Cysteine + Ammonia + 2-Oxobutanoate (R01001, EC 4.4.1.1). Catalysed by cystathionine gamma-lyase: Cth (111272074), 111272075.
  N-Acetyl-D-mannosamine 6-phosphate <=> N-Acetylneuraminate 9-phosphate. N-Acetylneuraminate 9-phosphate + Orthophosphate <=> N-Acetyl-D-mannosamine 6-phosphate + Phosphoenolpyruvate + H2O (R04435, EC 2.5.1.56, 2.5.1.57). Catalysed by sialic acid synthase: NANS (111258697).
  N-Acetylneuraminate <=> CMP-N-acetylneuraminate. CTP + N-Acetylneuraminate <=> Diphosphate + CMP-N-acetylneuraminate (R01117, EC 2.7.7.43). Catalysed by N-acylneuraminate/3-deoxy-D-glycero-D-galacto-nononate cytidylyltransferase: Csas (111260555).
  L-Tyrosine <=> Tyramine. L-Tyrosine <=> Tyramine + CO2 (R00736, EC 4.1.1.28). Catalysed by aromatic-L-amino-acid/L-tryptophan decarboxylase: 111259697.
  Ammonia <=> L-Glutamine. ATP + L-Glutamate + Ammonia <=> ADP + Orthophosphate + L-Glutamine (R00253, EC 6.3.1.2). Catalysed by glutamine synthetase: 111267416, 111268612, 111272410.
  (2R)-3-Sulfolactate <=> 3-Sulfopyruvate. (2R)-3-Sulfolactate + NAD+ <=> 3-Sulfopyruvate + NADH + H+ (R07136, EC 1.1.1.37). Catalysed by malate dehydrogenase: Mdh1; malate dehydrogenase: Mdh2.
  L-Aspartate <=> beta-Alanine. L-Aspartate <=> beta-Alanine + CO2 (R00489, EC 4.1.1.15). Catalysed by glutamate decarboxylase: Gad1.
  (GalNAc)2 (GlcA)1 (S)2 <=> (GalNAc)2 (GlcA)1 (S)1. G12336 + H2O <=> G13043 + Sulfate (R07823, EC 3.1.6.12). Catalysed by arylsulfatase B: 111263271, 111263711, 111272214.
  Acetoacetate <=> (R)-3-Hydroxybutanoate. (R)-3-Hydroxybutanoate + NAD+ <=> Acetoacetate + NADH + H+ (R01361, EC 1.1.1.30). Catalysed by 3-hydroxybutyrate dehydrogenase: 111260084, 111260675, 111261987, 111268159, 111271133.
  3-Aminopropanal <=> beta-Alanine. 3-Aminopropanal + NAD+ + H2O <=> beta-Alanine + NADH + H+ (R00904, EC 1.2.1.3, 1.2.1.5). Catalysed by aldehyde dehydrogenase (NAD+): 111261316, Aldh, 111272954; aldehyde dehydrogenase (NAD(P)+): 111267564; aldehyde dehydrogenase family 7 member A1: Aldh7A1.
  N-Acetyl-alpha-D-galactosamine 1-phosphate <=> UDP-N-acetyl-D-galactosamine. UTP + N-Acetyl-alpha-D-galactosamine 1-phosphate <=> Diphosphate + UDP-N-acetyl-D-galactosamine (R10183, EC 2.7.7.83). Catalysed by UDP-N-acetylglucosamine/UDP-N-acetylgalactosamine diphosphorylase: mmy.
  Androstenedione <=> Testosterone. Testosterone + NAD+ <=> Androstenedione + NADH + H+ (R01836, EC 1.1.1.239). Catalysed by 17beta-estradiol 17-dehydrogenase / 3alpha(17beta)-hydroxysteroid dehydrogenase (NAD+) / 3-oxoacyl-[acyl-carrier protein] reductase alpha subunit: 111271709.
  Testosterone <=> Dihydrotestosterone. Dihydrotestosterone + NADP+ <=> Testosterone + NADPH + H+ (R02497, EC 1.3.1.22). Catalysed by 3-oxo-5-alpha-steroid 4-dehydrogenase 3 / polyprenol reductase: 111272032.
  Glycerone <=> Glycerone phosphate. ATP + Glycerone <=> ADP + Glycerone phosphate (R01011, EC 2.7.1.29). Catalysed by triose/dihydroxyacetone kinase / FAD-AMP lyase (cyclizing): 111268934.
  (S)-Malate <=> Pyruvate + CO2. (S)-Malate + NADP+ <=> Pyruvate + CO2 + NADPH + H+ (R00216, EC 1.1.1.40). Catalysed by malate dehydrogenase (oxaloacetate-decarboxylating)(NADP+): 111272908.
  Sulfate <=> Adenylyl sulfate. ATP + Sulfate <=> Diphosphate + Adenylyl sulfate (R00529, EC 2.7.7.4). Catalysed by 3'-phosphoadenosine 5'-phosphosulfate synthase: Papss (111263909).
  Adenylyl sulfate <=> 3'-Phosphoadenylyl sulfate. ATP + Adenylyl sulfate <=> ADP + 3'-Phosphoadenylyl sulfate (R00509, EC 2.7.1.25). Catalysed by 3'-phosphoadenosine 5'-phosphosulfate synthase: Papss.
  2,5-Dioxopentanoate <=> 2-Oxoglutarate. 2,5-Dioxopentanoate + NADP+ + H2O <=> 2-Oxoglutarate + NADPH + H+ (R00264, EC 1.2.1.3). Catalysed by aldehyde dehydrogenase (NAD+): 111261316, Aldh, 111272954.
  Phenylpyruvate <=> L-Phenylalanine. L-Phenylalanine + 2-Oxoglutarate <=> Phenylpyruvate + L-Glutamate (R00694, EC 2.6.1.1, 2.6.1.5). Catalysed by tyrosine aminotransferase: Tat; aspartate aminotransferase, cytoplasmic: Got1; aspartate aminotransferase, mitochondrial: Got2.
  L-Glutamate 5-semialdehyde <=> L-Glutamate. L-Glutamate 5-semialdehyde + NADP+ + H2O <=> L-Glutamate + NADPH + H+ (R13148, EC 1.2.1.88). Catalysed by 1-pyrroline-5-carboxylate dehydrogenase: P5CDh1 (111266287).
  Sarcosine <=> Glycine. Sarcosine + Tetrahydrofolate + Electron-transferring flavoprotein <=> Glycine + 5,10-Methylenetetrahydrofolate + Reduced electron-transferring flavoprotein (R00611, EC 1.5.8.3). Catalysed by sarcosine dehydrogenase: Sardh (111265115).
  D-Mannose 6-phosphate <=> 3-Deoxy-D-glycero-D-galacto-non-2-ulopyranosonate 9-phosphate. Phosphoenolpyruvate + D-Mannose 6-phosphate + H2O <=> 3-Deoxy-D-glycero-D-galacto-non-2-ulopyranosonate 9-phosphate + Orthophosphate (R11439, EC 2.5.1.132). Catalysed by sialic acid synthase: NANS.
  3-Deoxy-D-glycero-D-galacto-non-2-ulopyranosonate <=> CMP-3-deoxy-D-glycero-D-galacto-non-2-ulopyranosonate. CTP + 3-Deoxy-D-glycero-D-galacto-non-2-ulopyranosonate <=> Diphosphate + CMP-3-deoxy-D-glycero-D-galacto-non-2-ulopyranosonate (R11441, EC 2.7.7.92). Catalysed by N-acylneuraminate/3-deoxy-D-glycero-D-galacto-nononate cytidylyltransferase: Csas.
  UDP-glucuronate <=> UDP-D-xylose. UDP-glucuronate <=> UDP-D-xylose + CO2 (R01384, EC 4.1.1.35). Catalysed by UDP-glucuronate decarboxylase: Uxs (111266587).
  myo-Inositol <=> D-Glucuronate. myo-Inositol + Oxygen <=> D-Glucuronate + H2O (R01184, EC 1.13.99.1). Catalysed by inositol oxygenase: Miox (111263113).
  N-Acetyl-D-glucosamine <=> N-Acetyl-D-glucosamine 6-phosphate. ATP + N-Acetyl-D-glucosamine <=> ADP + N-Acetyl-D-glucosamine 6-phosphate (R01201, EC 2.7.1.59). Catalysed by N-acetylglucosamine kinase: Nagk (111260523).
  N-Acylsphingosine <=> Glucosylceramide. UDP-glucose + N-Acylsphingosine <=> UDP + Glucosylceramide (R01497, EC 2.4.1.80). Catalysed by ceramide glucosyltransferase: GlcT (111261714).
  Betaine aldehyde <=> Betaine. Betaine aldehyde + NAD+ + H2O <=> Betaine + NADH + 2 H+ (R02565, EC 1.2.1.8). Catalysed by aldehyde dehydrogenase family 7 member A1: Aldh7A1.
  Betaine aldehyde <=> Betaine. Betaine aldehyde + NADP+ + H2O <=> Betaine + NADPH + 2 H+ (R02566, EC 1.2.1.8). Catalysed by aldehyde dehydrogenase family 7 member A1: Aldh7A1.
  Lc3Cer <=> Lc4Cer. UDP-D-galactose + Lc3Cer <=> UDP + Lc4Cer (R06006, EC 2.4.1.86). Catalysed by beta-1,3-galactosyltransferase 5: 111269891; beta-1,3-galactosyltransferase 1: 111264334, 111264359, 111265097, 111265693, 111272892.
  Lc3Cer <=> Paragloboside. UDP-D-galactose + Lc3Cer <=> UDP + Paragloboside (R05977, EC 2.4.1.-). Catalysed by beta-1,4-galactosyltransferase 2: 111265628; beta-1,4-galactosyltransferase 3: 111258984.
  Hexadecanoic acid <=> Palmitoyl-CoA. ATP + Hexadecanoic acid + CoA <=> AMP + Palmitoyl-CoA + Diphosphate (R01280, EC 6.2.1.3). Catalysed by long-chain-fatty-acid---CoA ligase: 111261088, 111261421, 111264063, 111264250, 111264795, 111265219, 111267434, 111267656, 111269905, 111273962, 111273963.
  Ubiquinone + NADH + H+ => Ubiquinol + NAD+. Ubiquinone + NADH + H+ + 4 H+ <=> Ubiquinol + NAD+ + 4 H+ (R11945, EC 7.1.1.2). Catalysed by NADH-quinone oxidoreductase subunit F: 111273496; NADH-ubiquinone oxidoreductase chain 1: 111273417; NADH-ubiquinone oxidoreductase chain 5: 111273515; NADH dehydrogenase (ubiquinone) Fe-S protein 1: ND-75 (111259155); NADH dehydrogenase (ubiquinone) Fe-S protein 2: ND-49 (111265625); NADH dehydrogenase (ubiquinone) Fe-S protein 3: ND-30 (111263015); NADH dehydrogenase (ubiquinone) Fe-S protein 7: 111262259; NADH dehydrogenase (ubiquinone) Fe-S protein 8: ND-23 (111269925); NADH dehydrogenase (ubiquinone) flavoprotein 1: ND-51 (111262963); NADH dehydrogenase (ubiquinone) flavoprotein 2: ND-24 (111263050).
  Ubiquinone + Succinate <=> Ubiquinol + Fumarate (R13223, EC 1.3.5.1). Catalysed by succinate dehydrogenase (ubiquinone) flavoprotein subunit: SdhA; succinate dehydrogenase (ubiquinone) iron-sulfur subunit: 111259552.
  D-Ribose 5-phosphate <=> 5-Phospho-alpha-D-ribose 1-diphosphate. ATP + D-Ribose 5-phosphate <=> AMP + 5-Phospho-alpha-D-ribose 1-diphosphate (R01049, EC 2.7.6.1). Catalysed by ribose-phosphate pyrophosphokinase: Prps (111260636), 111273423, 111273457.
  (Glc)3 (GlcNAc)2 (Man)9 (PP-Dol)1 + Protein asparagine <=> Dolichyl diphosphate + (Glc)3 (GlcNAc)2 (Man)9 (Asn)1. Protein asparagine + G00008 <=> Dolichyl diphosphate + G00009 (R05976, EC 2.4.99.18). Catalysed by dolichyl-diphosphooligosaccharide---protein glycosyltransferase: Stt3B (111259632), Stt3A (111260520); dolichyl-diphosphooligosaccharide---protein glycosyltransferase subunit 1 (ribophorin I): 111265285; dolichyl-diphosphooligosaccharide---protein glycosyltransferase subunit DAD1/OST2: Dad1 (111261290), 111268307; dolichyl-diphosphooligosaccharide---protein glycosyltransferase subunit DDOST/WBP1: Ost48 (111259288).
  ADP + Orthophosphate <=> ATP + H2O. ATP + H2O <=> ADP + Orthophosphate (R00086, EC 3.6.1.5). Catalysed by apyrase: 111267866.
  Malonyl-[acyl-carrier protein] + Hexadecanoyl-[acp] <=> 3-Oxostearoyl-[acp]. Hexadecanoyl-[acp] + Malonyl-[acyl-carrier protein] <=> 3-Oxostearoyl-[acp] + Acyl-carrier protein + CO2 (R07762, EC 2.3.1.179, 2.3.1.199). Catalysed by 3-oxoacyl-[acyl-carrier-protein] synthase II: 111260409, 111273359; elongation of very long chain fatty acids protein 6: Baldspot (111271975).
  Tetradecanoyl-[acp] <=> Tetradecanoic acid. Tetradecanoyl-[acp] + H2O <=> Acyl-carrier protein + Tetradecanoic acid (R08159, EC 3.1.2.14). Catalysed by fatty acid synthase, animal type: 111268914, 111268918.
  Hexadecanoyl-[acp] <=> Hexadecanoic acid. Hexadecanoyl-[acp] + H2O <=> Acyl-carrier protein + Hexadecanoic acid (R01706, EC 2.3.1.85). Catalysed by fatty acid synthase, animal type: 111268914, 111268918.
  Hexadecanoic acid <=> Palmitoyl-CoA. Palmitoyl-CoA + H2O <=> CoA + Hexadecanoic acid (R01274, EC 3.1.2.22). Catalysed by palmitoyl-protein thioesterase: 111259151.
  Retinol <=> Retinal. Retinol + NAD+ <=> Retinal + NADH + H+ (R02124, EC 1.1.1.1, 1.1.1.105). Catalysed by S-(hydroxymethyl)glutathione dehydrogenase / alcohol dehydrogenase: Fdh (111265951); all-trans-retinol dehydrogenase (NAD+): 111266766.
  Retinal <=> Retinoate. Retinal + NAD+ + H2O <=> Retinoate + NADH + H+ (R02123, EC 1.2.1.36). Catalysed by retinal dehydrogenase: 111260122, 111264459.
  Retinoate <=> all-trans-4-Hydroxyretinoic acid. Retinoate + [Reduced NADPH---hemoprotein reductase] + Oxygen <=> all-trans-4-Hydroxyretinoic acid + [Oxidized NADPH---hemoprotein reductase] + H2O (R08392, EC 1.14.14.1). Catalysed by cytochrome P450 family 3 subfamily A: 111260837, 111261642, 111269868, 111272084.
  Retinol <=> Retinal. Retinol + NADP+ <=> Retinal + NADPH + H+ (R08379, EC 1.1.1.300). Catalysed by dehydrogenase/reductase SDR family member 4: Dhrs4 (111273044); retinol dehydrogenase 11: 111263589; retinol dehydrogenase 12: 111266470, 111267627.
  CoA <=> Acyl-carrier protein. CoA + Apo-[acyl-carrier protein] <=> Adenosine 3',5'-bisphosphate + Acyl-carrier protein (R01625, EC 2.7.8.-). Catalysed by 4'-phosphopantetheinyl transferase: 111273888.
  Acetyl-CoA <=> Malonyl-CoA. Malonyl-CoA <=> Acetyl-CoA + CO2 (R00233, EC 4.1.1.9). Catalysed by malonyl-CoA decarboxylase: 111263835.
  Malonyl-CoA <=> Very-long-chain 3-oxoacyl-CoA. Very-long-chain acyl-CoA + Malonyl-CoA <=> Very-long-chain 3-oxoacyl-CoA + CO2 + CoA (R10825, EC 2.3.1.199). Catalysed by elongation of very long chain fatty acids protein 6: Baldspot; elongation of very long chain fatty acids protein 2: 111260873; elongation of very long chain fatty acids protein 5: 111261597, 111267022, 111272289; elongation of very long chain fatty acids protein 1: 111259707, 111265876; elongation of very long chain fatty acids protein 4: 111259184, 111261149, 111261407, 111261905, 111262758, 111266990, 111267023, 111267917, 111268524, 111269132, 111271235; elongation of very long chain fatty acids protein 7: 111263401, 111266212, 111271266.
  Acetoacetyl-CoA <=> Acetoacetate. Succinyl-CoA + Acetoacetate <=> Succinate + Acetoacetyl-CoA (R00410, EC 2.8.3.5). Catalysed by 3-oxoacid CoA-transferase: SCOT (111262375).
  Acetoacetyl-CoA <=> Acetoacetate. ATP + Acetoacetate + CoA <=> AMP + Diphosphate + Acetoacetyl-CoA (R01357, EC 6.2.1.16). Catalysed by acetoacetyl-CoA synthetase: 111271934.
  Carnosine <=> beta-Alanyl-N(pi)-methyl-L-histidine. S-Adenosyl-L-methionine + Carnosine <=> S-Adenosyl-L-homocysteine + beta-Alanyl-N(pi)-methyl-L-histidine (R02144, EC 2.1.1.22). Catalysed by carnosine N-methyltransferase: 111271700.
  beta-Alanine <=> Carnosine. Carnosine + H2O <=> beta-Alanine + L-Histidine (R01166, EC 3.4.13.18). Catalysed by cytosolic nonspecific dipeptidase: 111268095.
  3-Oxopropanoate <=> beta-Alanine. beta-Alanine + 2-Oxoglutarate <=> 3-Oxopropanoate + L-Glutamate (R00908, EC 2.6.1.19). Catalysed by 4-aminobutyrate aminotransferase / (S)-3-amino-2-methylpropionate transaminase: Gabat.
  Methylmalonate <=> (R)-Methylmalonyl-CoA. Methylmalonate + CoA + ATP <=> (R)-Methylmalonyl-CoA + AMP + Diphosphate (R03383, EC 6.2.1.-). Catalysed by malonyl-CoA/methylmalonyl-CoA synthetase: 111264832, 111267693.
  Propanoyl-CoA <=> 2-Methylacetoacetyl-CoA. Propanoyl-CoA + Acetyl-CoA <=> CoA + 2-Methylacetoacetyl-CoA (R00927, EC 2.3.1.16). Catalysed by acetyl-CoA acyltransferase 2: yip2; acetyl-CoA acyltransferase: Mtpbeta.
  Propanoyl-CoA <=> Enzyme N6-(S-propyldihydrolipoyl)lysine. Propanoyl-CoA + Enzyme N6-(dihydrolipoyl)lysine <=> CoA + Enzyme N6-(S-propyldihydrolipoyl)lysine (R10998, EC 2.3.1.168). Catalysed by 2-oxoisovalerate dehydrogenase E2 component (dihydrolipoyl transacylase): Dbct, 111273245.
  L-Glutamate <=> L-Glutamine. L-Glutamine + H2O <=> L-Glutamate + Ammonia (R00256, EC 3.5.1.2, 6.3.5.5). Catalysed by glutaminase: GLS (111273792); carbamoyl-phosphate synthase / aspartate carbamoyltransferase / dihydroorotase: r.
  2-Oxoglutaramate <=> 2-Oxoglutarate. 2-Oxoglutaramate + H2O <=> 2-Oxoglutarate + Ammonia (R00269, EC 3.5.1.3). Catalysed by omega-amidase: 111262127.
  2-Oxoglutarate <=> L-Glutamate. 2 L-Glutamate + NAD+ <=> L-Glutamine + 2-Oxoglutarate + NADH + H+ (R00093, EC 1.4.1.14). Catalysed by glutamate synthase (NADH): 111272506.
  L-Glutamate <=> (S)-1-Pyrroline-5-carboxylate. (S)-1-Pyrroline-5-carboxylate + NAD+ + 2 H2O <=> L-Glutamate + NADH + H+ (R00707, EC 1.2.1.88). Catalysed by 1-pyrroline-5-carboxylate dehydrogenase: P5CDh1.
  2-Oxoglutarate <=> L-Glutamate. L-Glutamate + NAD+ + H2O <=> 2-Oxoglutarate + Ammonia + NADH + H+ (R00243, EC 1.4.1.3). Catalysed by glutamate dehydrogenase (NAD(P)+): Gdh.
  Glyoxylate <=> Glycolate. Glycolate + NADP+ <=> Glyoxylate + NADPH + H+ (R00465, EC 1.1.1.79). Catalysed by glyoxylate/hydroxypyruvate reductase: 111260391.
  (4R)-4-Hydroxy-2-oxoglutarate <=> L-erythro-4-Hydroxyglutamate. L-erythro-4-Hydroxyglutamate + 2-Oxoglutarate <=> (4R)-4-Hydroxy-2-oxoglutarate + L-Glutamate (R05052, EC 2.6.1.1). Catalysed by aspartate aminotransferase, cytoplasmic: Got1; aspartate aminotransferase, mitochondrial: Got2.
  L-erythro-4-Hydroxyglutamate <=> L-1-Pyrroline-3-hydroxy-5-carboxylate. L-1-Pyrroline-3-hydroxy-5-carboxylate + NAD+ + 2 H2O <=> L-erythro-4-Hydroxyglutamate + NADH + H+ (R04444, EC 1.2.1.88). Catalysed by 1-pyrroline-5-carboxylate dehydrogenase: P5CDh1.
  L-erythro-4-Hydroxyglutamate <=> L-1-Pyrroline-3-hydroxy-5-carboxylate. L-1-Pyrroline-3-hydroxy-5-carboxylate + NADP+ + 2 H2O <=> L-erythro-4-Hydroxyglutamate + NADPH + H+ (R04445, EC 1.2.1.88). Catalysed by 1-pyrroline-5-carboxylate dehydrogenase: P5CDh1.
  L-erythro-4-Hydroxyglutamate <=> L-4-Hydroxyglutamate semialdehyde. L-erythro-4-Hydroxyglutamate + NADH + H+ <=> L-4-Hydroxyglutamate semialdehyde + NAD+ + H2O (R05051, EC 1.2.1.88). Catalysed by 1-pyrroline-5-carboxylate dehydrogenase: P5CDh1.
  Pyridoxine <=> Pyridoxine phosphate. ATP + Pyridoxine <=> ADP + Pyridoxine phosphate (R01909, EC 2.7.1.35). Catalysed by pyridoxine kinase: Pdxk (111259049).
  Pyridoxine <=> Pyridoxine phosphate. Pyridoxine + Orthophosphate <=> Pyridoxine phosphate + H2O (R01911, EC 3.1.3.74). Catalysed by pyridoxal phosphate phosphatase PHOSPHO2: 111260027.
  Hydroxypyruvate <=> 2-Hydroxy-3-oxopropanoate (R01394, EC 5.3.1.22). Catalysed by hydroxypyruvate isomerase: Gip (111261871).
  Glycine <=> L-Threonine. L-Threonine <=> Glycine + Acetaldehyde (R00751, EC 4.1.2.48). Catalysed by threonine aldolase: 111262842.
  Acetate <=> Acetyl adenylate. ATP + Acetate <=> Diphosphate + Acetyl adenylate (R00316, EC 6.2.1.1). Catalysed by acetyl-CoA synthetase: AcCoAS.
  Acetyl adenylate <=> Acetyl-CoA. Acetyl adenylate + CoA <=> AMP + Acetyl-CoA (R00236, EC 6.2.1.1). Catalysed by acetyl-CoA synthetase: AcCoAS.
  Acetaldehyde <=> Acetate. Acetaldehyde + NAD+ + H2O <=> Acetate + NADH + H+ (R00710, EC 1.2.1.3). Catalysed by aldehyde dehydrogenase (NAD+): 111261316, Aldh, 111272954; aldehyde dehydrogenase family 7 member A1: Aldh7A1.
  Acetaldehyde <=> Acetate. Acetaldehyde + NADP+ + H2O <=> Acetate + NADPH + H+ (R00711, EC 1.2.1.5). Catalysed by aldehyde dehydrogenase (NAD(P)+): 111267564.
  Pyruvate <=> (R)-Lactate. (R)-Lactate + 2 Ferricytochrome c <=> Pyruvate + 2 Ferrocytochrome c + 2 H+ (R00197, EC 1.1.2.4). Catalysed by D-lactate dehydrogenase (cytochrome): 111271149.
  Acetyl phosphate <=> Acetate. Acetyl phosphate + H2O <=> Acetate + Orthophosphate (R00317, EC 3.6.1.7). Catalysed by acylphosphatase: 111268313, 111270466.
  Pyruvate <=> Acetyl-CoA. Pyruvate + CoA + NAD+ <=> Acetyl-CoA + CO2 + NADH + H+ (R00209, EC 1.2.1.104). Catalysed by pyruvate dehydrogenase E1 component subunit alpha: 111259367; pyruvate dehydrogenase E1 component subunit beta: Pdhb (111260202), 111273244; dihydrolipoyl dehydrogenase: 111258600, 111273247, 111273379; pyruvate dehydrogenase E2 component (dihydrolipoyllysine-residue acetyltransferase): muc (111269747).
  Pyruvate <=> L-Cysteine. L-Cysteine + H2O <=> Hydrogen sulfide + Pyruvate + Ammonia (R00782, EC 4.4.1.1, 4.4.1.13). Catalysed by kynurenine---oxoglutarate transaminase / cysteine-S-conjugate beta-lyase / glutamine---phenylpyruvate transaminase: Kyat; cystathionine gamma-lyase: Cth, 111272075.
  L-Cystine <=> Thiocysteine. L-Cystine + H2O <=> Pyruvate + Ammonia + Thiocysteine (R02408, EC 4.4.1.1, 4.4.1.13). Catalysed by kynurenine---oxoglutarate transaminase / cysteine-S-conjugate beta-lyase / glutamine---phenylpyruvate transaminase: Kyat; cystathionine gamma-lyase: Cth, 111272075.
  L-Cysteate <=> 3-Sulfopyruvate. L-Cysteate + 2-Oxoglutarate <=> 3-Sulfopyruvate + L-Glutamate (R02433, EC 2.6.1.1). Catalysed by aspartate aminotransferase, cytoplasmic: Got1; aspartate aminotransferase, mitochondrial: Got2.
  Mercaptopyruvate <=> L-Cysteine. L-Cysteine + 2-Oxoglutarate <=> Mercaptopyruvate + L-Glutamate (R00895, EC 2.6.1.3). Catalysed by cysteine transaminase: Cisd2 (111261366).
  3-Sulfinylpyruvate <=> 3-Sulfino-L-alanine. 3-Sulfino-L-alanine + 2-Oxoglutarate <=> 3-Sulfinylpyruvate + L-Glutamate (R02619, EC 2.6.1.1). Catalysed by aspartate aminotransferase, cytoplasmic: Got1; aspartate aminotransferase, mitochondrial: Got2.
  3-Sulfino-L-alanine <=> L-Cysteine. L-Cysteine + Oxygen <=> 3-Sulfino-L-alanine (R00893, EC 1.13.11.20). Catalysed by cysteine dioxygenase: 111267559.
  L-Cysteine + [Enzyme]-cysteine <=> [Enzyme]-S-sulfanylcysteine. [Enzyme]-cysteine + L-Cysteine <=> [Enzyme]-S-sulfanylcysteine + L-Alanine (R07460, EC 2.8.1.7). Catalysed by cysteine desulfurase: 111267828.
  3-Sulfino-L-alanine <=> Hypotaurine. 3-Sulfino-L-alanine <=> Hypotaurine + CO2 (R02466, EC 4.1.1.15). Catalysed by glutamate decarboxylase: Gad1.
